NAD metabolism in Lactobacillus acidophilus NCFM
Subsystem of AGORA 1.03 Lactobacillus acidophilus NCFM, a genome-scale metabolic model of Lactobacillus acidophilus NCFM. It holds 8 reactions and 5 genes.

1. NAD Kinase (NADK), EC 2.7.1.23
   ATP + Nicotinamide adenine dinucleotide => ADP + proton + Nicotinamide adenine dinucleotide phosphate  (cytosol)
   Genes: 272621.20.peg.630

2. NAD kinase (dTTP) (NADK2), EC 2.7.1.23
   dTTP + Nicotinamide adenine dinucleotide => dTDP + proton + Nicotinamide adenine dinucleotide phosphate  (cytosol)
   Genes: 272621.20.peg.630

3. nicotinamidase (NNAM), EC 3.5.1.19
   Water + Nicotinamide => Nicotinate + Ammonium  (cytosol)
   Genes: 272621.20.peg.1367

4. NAPRTase (NAPRT), EC 2.4.2.11
   proton + Nicotinate + 5-Phospho-alpha-D-ribose 1-diphosphate => Nicotinate D-ribonucleotide + Diphosphate  (cytosol)
   Genes: 272621.20.peg.505

5. Nicotinate-Nucleotide Adenylyltransferase (NNATr), EC 2.7.7.1, 2.7.7.18
   ATP + proton + Nicotinate D-ribonucleotide => Deamino-NAD+ + Diphosphate  (cytosol)
   Genes: 272621.20.peg.1472

6. NAD synthase (nh3) (NADS1), EC 6.3.1.5, 6.3.5.1
   ATP + Deamino-NAD+ + Ammonium => AMP + proton + Nicotinamide adenine dinucleotide + Diphosphate  (cytosol)
   Genes: 272621.20.peg.506

7. NAD Synthase (Glutamine-Hydrolysing) (NADS2), EC 6.3.5.1
   ATP + Deamino-NAD+ + L-glutamine + Water => AMP + L-glutamate(1-) + proton + Nicotinamide adenine dinucleotide + Diphosphate  (cytosol)

8. Nicotinate-nucleotide dimethylbenzimidazole phosphoribosyltransferase (NNDMBRT), EC 2.4.2.21
   5,6-Dimethylbenzimidazole + Nicotinate D-ribonucleotide => N1-(5-Phospho-alpha-D-ribosyl)-5,6-dimethylbenzimidazole + proton + Nicotinate  (cytosol)